EMBL GEMs Prevotella nanceiensis DSM 19126 JCM 15639: Pentose phosphate pathway
Organism: Prevotella nanceiensis DSM 19126 JCM 15639
9 reactions and 6 genes.
The model file names no subsystems; reactions are grouped by the subsystem or pathway that their identifiers have in BiGG, VMH, KEGG or MetaCyc, so a group may be only a fragment of its pathway.

1. Glucose 6 phosphate isomerase (G6PI), EC 5.3.1.9
   D-Glucose 6-phosphate <=> Beta D glucose 6 phosphate  (cytosol)
   Genes: A3GM_RS0107125

2. Beta-D-Glucose-6-phosphate NADP+ 1-oxoreductase (G6PBDH), EC 1.1.1.49
   Nicotinamide adenine dinucleotide phosphate + Beta D glucose 6 phosphate => 6-phospho-D-glucono-1,5-lactone + H+ + Nicotinamide adenine dinucleotide phosphate - reduced  (cytosol)

3. 6-phosphogluconolactonase (PGL), EC 3.1.1.31
   6-phospho-D-glucono-1,5-lactone + H2O => 6-Phospho-D-gluconate + H+  (cytosol)
   Genes: A3GM_RS11245

4. Ribose-5-phosphate isomerase (RPI), EC 5.3.1.6
   Alpha-D-Ribose 5-phosphate <=> D-Ribulose 5-phosphate  (cytosol)
   Genes: rpiB

5. Ribulose 5-phosphate 3-epimerase (RPE), EC 5.1.3.1
   D-Ribulose 5-phosphate <=> D-Xylulose 5-phosphate  (cytosol)
   Genes: rpe

6. Transketolase (TKT1), EC 2.2.1.1
   Alpha-D-Ribose 5-phosphate + D-Xylulose 5-phosphate <=> Glyceraldehyde 3-phosphate + Sedoheptulose 7-phosphate  (cytosol)
   Genes: A3GM_RS0109265

7. Transketolase (TKT2), EC 2.2.1.1
   D-Erythrose 4-phosphate + D-Xylulose 5-phosphate <=> D-Fructose 6-phosphate + Glyceraldehyde 3-phosphate  (cytosol)
   Genes: A3GM_RS0109265

8. Phosphofructokinase (s7p) (PFK_3), EC 2.7.1.11
   ATP + Sedoheptulose 7-phosphate => ADP + H+ + Sedoheptulose 1,7-bisphosphate  (cytosol)
   Genes: pfkA

9. Sedoheptulose 1,7-bisphosphate D-glyceraldehyde-3-phosphate-lyase (FBA3), EC 4.1.2.13
   Sedoheptulose 1,7-bisphosphate <=> Dihydroxyacetone phosphate + D-Erythrose 4-phosphate  (cytosol)